One subsystem of Achromobacter xylosoxidans GCA_008631215.1 (cristalzucsd/Achromobacter_xylosoxidans), a genome-scale metabolic model of Achromobacter xylosoxidans: 41 reactions and 34 genes.
The model file names no subsystems; reactions are grouped by the subsystem or pathway that their identifiers have in BiGG, VMH, KEGG or MetaCyc, so a group may be only a fragment of its pathway.

reaction | equation | compartment | EC | gene rule | PMID
Glucosyltransferase I (LPS core synthesis) | Inner core oligosaccharide lipid A (E coli) + UDPglucose => H+ + Glucosyl-inner core oligosaccharide lipid A + UDP | cytoplasm | - | G_KAA5921306__46__1 [KAA5921306.1] | -
Glucosyltransferase III (LPS core synthesis) | Glucosyl-galactosyl-glucosyl-inner core oligosaccharide lipid A + UDPglucose => H+ + Glucosyl-glucosyl-galactosyl-glucosyl-inner core oligosaccharide lipid A + UDP | cytoplasm | - | G_KAA5921308__46__1 [KAA5921308.1] | -
Heptosyltransferase IV (LPS core synthesis) | ADP-L-glycero-D-manno-heptose + Glucosyl-glucosyl-galactosyl-glucosyl-inner core oligosaccharide lipid A => H+ + ADP + Core oligosaccharide lipid A | cytoplasm | 2.4.1.56 | G_KAA5924193__46__1 [KAA5924193.1] | -
Core oligosaccharide lipid A transport via ABC system (periplasm) | ATP [cytoplasm] + H2O [cytoplasm] + Core oligosaccharide lipid A [cytoplasm] => H+ [cytoplasm] + ADP [cytoplasm] + Phosphate [cytoplasm] + Core oligosaccharide lipid A [periplasm] | several | - | G_KAA5921314__46__1 [KAA5921314.1] | -
Core oligosaccharide lipid A transport via ABC system (periplasm to extracellular) | ATP [cytoplasm] + Core oligosaccharide lipid A [periplasm] + H2O [cytoplasm] => H+ [cytoplasm] + ADP [cytoplasm] + Phosphate [cytoplasm] + Core oligosaccharide lipid A [extracellular] | several | - | (G_KAA5926521__46__1 [KAA5926521.1] or G_KAA5926521__46__1 [KAA5926521.1]) and G_KAA5922598__46__1 [KAA5922598.1] and G_KAA5922599__46__1 [KAA5922599.1] and G_KAA5918710__46__1 [KAA5918710.1] and G_KAA5920776__46__1 [KAA5920776.1] and G_KAA5922600__46__1 [KAA5922600.1] and G_KAA5921990__46__1 [KAA5921990.1] | -
Core oligosaccharide lipid A:hexadecanoate transferase (n-C16:0) (extracellular membrane) | H+ + Core oligosaccharide lipid A + Hexadecanoate (n-C16:0) => Hepta-acylated core oligosaccharide lipid A (E. coli) + H2O | extracellular | - | G_KAA5922034__46__1 [KAA5922034.1] | -
Enterobacterial common antigen transferase (flippase, cytoplasm to periplasm) | Undecaprenyl-diphospho N-acetylglucosamine-N-acetylmannosaminuronate-N-acetamido-4,6-dideoxy-D-galactose [cytoplasm] => Undecaprenyl-diphospho N-acetylglucosamine-N-acetylmannosaminuronate-N-acetamido-4,6-dideoxy-D-galactose [periplasm] | several | - | G_KAA5922518__46__1 [KAA5922518.1] | -
KDO(2)-lipid IV A transport via ABC system (periplasm to extracellular) | ATP [cytoplasm] + KDO(2)-lipid IV(A) [periplasm] + H2O [cytoplasm] => H+ [cytoplasm] + ADP [cytoplasm] + Phosphate [cytoplasm] + KDO(2)-lipid IV(A) [extracellular] | several | - | G_KAA5922598__46__1 [KAA5922598.1] | -
Arabinose modified core oligosaccharide lipid A transport via ABC system (periplasm to extracellular) | ATP [cytoplasm] + 4-Amino-4-deoxy-L-arabinose modified core oligosaccharide lipid A [periplasm] + H2O [cytoplasm] => H+ [cytoplasm] + ADP [cytoplasm] + Phosphate [cytoplasm] + 4-Amino-4-deoxy-L-arabinose modified core oligosaccharide lipid A [extracellular] | several | - | G_KAA5922598__46__1 [KAA5922598.1] | -
Enterobacterial common antigen (x4) core oligosaccharide lipid A transport via ABC system (periplasm to extracellular) | ATP [cytoplasm] + (enterobacterial common antigen)x4 core oligosaccharide lipid A [periplasm] + H2O [cytoplasm] => H+ [cytoplasm] + ADP [cytoplasm] + Phosphate [cytoplasm] + (enterobacterial common antigen)x4 core oligosaccharide lipid A [extracellular] | several | - | G_KAA5921136__46__1 [KAA5921136.1] | -
Core oligosaccharide lipid A diphosphate transport via ABC system (periplasm to extracellular) | Core oligosaccharide lipid A diphosphate [periplasm] + ATP [cytoplasm] + H2O [cytoplasm] => H+ [cytoplasm] + ADP [cytoplasm] + Phosphate [cytoplasm] + Core oligosaccharide lipid A diphosphate [extracellular] | several | - | G_KAA5922598__46__1 [KAA5922598.1] | -
Sedoheptulose 7-phosphate isomerase | Sedoheptulose 7-phosphate => D-Glycero-D-manno-heptose 7-phosphate | cytoplasm | 5.3.1.28 | G_KAA5922587__46__1 [KAA5922587.1] | -
D-glycero-D-manno-heptose 7-phosphate kinase | ATP + D-Glycero-D-manno-heptose 7-phosphate => H+ + ADP + D-Glycero-D-manno-heptose 1,7-bisphosphate | cytoplasm | - | G_KAA5921051__46__1 [KAA5921051.1] | -
D-glycero-D-manno-heptose 1,7-bisphosphate phosphatase | H2O + D-Glycero-D-manno-heptose 1,7-bisphosphate => Phosphate + D-Glycero-D-manno-heptose 1-phosphate | cytoplasm | - | G_KAA5921978__46__1 [KAA5921978.1] | -
D-glycero-D-manno-hepose 1-phosphate adenyltransferase | H+ + ATP + D-Glycero-D-manno-heptose 1-phosphate => Diphosphate + ADP-D-glycero-D-manno-heptose | cytoplasm | 2.7.7.70 | G_KAA5919234__46__1 [KAA5919234.1] or G_KAA5921051__46__1 [KAA5921051.1] | -
ADP-D-glycero-D-manno-heptose epimerase | ADP-D-glycero-D-manno-heptose => ADP-L-glycero-D-manno-heptose | cytoplasm | 5.1.3.20 | G_KAA5921052__46__1 [KAA5921052.1] | -
Heptosyltransferase I (LPS core synthesis) | ADP-L-glycero-D-manno-heptose + KDO(2)-lipid (A) => H+ + Heptosyl-kdo2-lipidA + ADP | cytoplasm | 2.4 | G_KAA5923256__46__1 [KAA5923256.1] | -
Heptosyltransferase III (LPS core synthesis) | ADP-L-glycero-D-manno-heptose + Phospho-heptosyl-heptosyl-kdo2-lipidA => Heptosyl-phospho-heptosyl-heptosyl-kdo2-lipidA + H+ + ADP | cytoplasm | - | G_KAA5923256__46__1 [KAA5923256.1] | -
Undecaprenyl phosphate-L-Ara4FN transferase | Uridine 5''-diphospho-{beta}-4-deoxy-4-formamido-L-arabinose + Undecaprenyl phosphate => Undecaprenyl phosphate-4-amino-4-formyl-L-arabinose + UDP | cytoplasm | - | G_KAA5920648__46__1 [KAA5920648.1] | -
Phosphoethanolamine lipid A transport via ABC system (periplasm to extracellular) | ATP [cytoplasm] + Phosphoethanolamine KDO(2)-lipid (A) [periplasm] + H2O [cytoplasm] => H+ [cytoplasm] + ADP [cytoplasm] + Phosphate [cytoplasm] + Phosphoethanolamine KDO(2)-lipid (A) [extracellular] | several | - | G_KAA5919677__46__1 [KAA5919677.1] | -
O16 antigen (x4) core oligosaccharide lipid A transport via ABC system (periplasm to extracellular) | ATP [cytoplasm] + H2O [cytoplasm] + (O16 antigen)x4 core oligosaccharide lipid A [periplasm] => H+ [cytoplasm] + (O16 antigen)x4 core oligosaccharide lipid A [extracellular] + ADP [cytoplasm] + Phosphate [cytoplasm] | several | - | (G_KAA5926521__46__1 [KAA5926521.1] or G_KAA5926521__46__1 [KAA5926521.1]) and G_KAA5922598__46__1 [KAA5922598.1] and G_KAA5922599__46__1 [KAA5922599.1] and G_KAA5918710__46__1 [KAA5918710.1] and G_KAA5920776__46__1 [KAA5920776.1] and G_KAA5922600__46__1 [KAA5922600.1] and G_KAA5921990__46__1 [KAA5921990.1] | -
3-deoxy -D-manno-octulosonic -acid 8-phosphate synthase | Phosphoenolpyruvate + H2O + D-Arabinose 5-phosphate => Phosphate + 3-Deoxy-D-manno-octulosonate 8-phosphate | cytoplasm | 2.5.1.55 | G_KAA5925710__46__1 [KAA5925710.1] | -
3-deoxy-manno-octulosonate-8-phosphatase | H2O + 3-Deoxy-D-manno-octulosonate 8-phosphate => Phosphate + 3-Deoxy-D-manno-2-octulosonate | cytoplasm | 3.1.3.45 | G_KAA5922601__46__1 [KAA5922601.1] | -
3-deoxy-manno-octulosonate cytidylyltransferase | CTP + 3-Deoxy-D-manno-2-octulosonate => Diphosphate + CMP-3-deoxy-D-manno-octulosonate | cytoplasm | 2.7.7.38 | G_KAA5925789__46__1 [KAA5925789.1] | -
3-deoxy-D-manno-octulosonic acid transferase | CMP-3-deoxy-D-manno-octulosonate + 2,3,2'3'-Tetrakis(beta-hydroxymyristoyl)-D-glucosaminyl-1,6-beta-D-glucosamine 1,4'-bisphosphate => H+ + CMP + KDO-lipid IV(A) | cytoplasm | 2.4.99.12 | G_KAA5922473__46__1 [KAA5922473.1] | -
3-deoxy-D-manno-octulosonic acid transferase | CMP-3-deoxy-D-manno-octulosonate + KDO-lipid IV(A) => H+ + CMP + KDO(2)-lipid IV(A) | cytoplasm | 2.4.99.13 | G_KAA5922473__46__1 [KAA5922473.1] | -
Endotoxin Synthesis (lauroyl transferase) | Dodecanoyl-ACP (n-C12:0ACP) + KDO(2)-lipid IV(A) => KDO(2)-lipid IV(A) with laurate + Acyl carrier protein | cytoplasm | 2.3.1.241 | G_KAA5922502__46__1 [KAA5922502.1] or G_KAA5922502__46__1 [KAA5922502.1] | -
UDP-N-acetylglucosamine acyltransferase | UDP-N-acetyl-D-glucosamine + (R)-3-Hydroxytetradecanoyl-[acyl-carrier protein] <=> UDP-3-O-(3-hydroxytetradecanoyl)-N-acetylglucosamine + Acyl carrier protein | cytoplasm | 2.3.1.129 | G_KAA5924722__46__1 [KAA5924722.1] | -
UDP-3-O-acetylglucosamine deacetylase | UDP-3-O-(3-hydroxytetradecanoyl)-N-acetylglucosamine + H2O => Acetate + UDP-3-O-(3-hydroxytetradecanoyl)-D-glucosamine | cytoplasm | 3.5.1.108 | G_KAA5922043__46__1 [KAA5922043.1] | -
UDP-3-O-(3-hydroxymyristoyl)glucosamine acyltransferase | UDP-3-O-(3-hydroxytetradecanoyl)-D-glucosamine + (R)-3-Hydroxytetradecanoyl-[acyl-carrier protein] => H+ + UDP-2,3-bis(3-hydroxytetradecanoyl)glucosamine + Acyl carrier protein | cytoplasm | 2.3.1.191 | G_KAA5924720__46__1 [KAA5924720.1] | -
UDP-sugar hydrolase | UDP-2,3-bis(3-hydroxytetradecanoyl)glucosamine + H2O => 2 H+ + UMP + 2,3-Bis(3-hydroxytetradecanoyl)-beta-D-glucosaminyl 1-phosphate | cytoplasm | 3.6.1.54 | G_KAA5926242__46__1 [KAA5926242.1] | -
Lipid A disaccaride synthase | 2,3-Bis(3-hydroxytetradecanoyl)-beta-D-glucosaminyl 1-phosphate + UDP-2,3-bis(3-hydroxytetradecanoyl)glucosamine => H+ + Lipid A Disaccharide + UDP | cytoplasm | 2.4.1.182 | G_KAA5924723__46__1 [KAA5924723.1] | -
Tetraacyldisaccharide 4'kinase | ATP + Lipid A Disaccharide => H+ + ADP + 2,3,2'3'-Tetrakis(beta-hydroxymyristoyl)-D-glucosaminyl-1,6-beta-D-glucosamine 1,4'-bisphosphate | cytoplasm | 2.7.1.130 | G_KAA5925786__46__1 [KAA5925786.1] | -
Endotoxin Synthesis (myristoyl transferase) | KDO(2)-lipid IV(A) with laurate + Myristoyl-ACP (n-C14:0ACP) => KDO(2)-lipid (A) + Acyl carrier protein | cytoplasm | 2.3.1.243 | G_KAA5922501__46__1 [KAA5922501.1] | -
Lipid A transport via ABC system (periplasm) | KDO(2)-lipid (A) [cytoplasm] + ATP [cytoplasm] + H2O [cytoplasm] => H+ [cytoplasm] + ADP [cytoplasm] + Phosphate [cytoplasm] + KDO(2)-lipid (A) [periplasm] | several | - | G_KAA5921314__46__1 [KAA5921314.1] | -
Lipid A transport via ABC system (periplasm to extracellular) | KDO(2)-lipid (A) [periplasm] + ATP [cytoplasm] + H2O [cytoplasm] => H+ [cytoplasm] + ADP [cytoplasm] + Phosphate [cytoplasm] + KDO(2)-lipid (A) [extracellular] | several | - | (G_KAA5926521__46__1 [KAA5926521.1] or G_KAA5926521__46__1 [KAA5926521.1]) and G_KAA5922598__46__1 [KAA5922598.1] and G_KAA5922599__46__1 [KAA5922599.1] and G_KAA5918710__46__1 [KAA5918710.1] and G_KAA5920776__46__1 [KAA5920776.1] and G_KAA5922600__46__1 [KAA5922600.1] and G_KAA5921990__46__1 [KAA5921990.1] | -
Lipid A:hexadecanoate transferase (n-C16:0) (extracellular membrane) | H+ + KDO(2)-lipid (A) + Hexadecanoate (n-C16:0) => Hepta-acylated KDO(2)-lipid (A) + H2O | extracellular | - | G_KAA5922034__46__1 [KAA5922034.1] | -
Endotoxin Synthesis (palmitoleoyl ACP) | Cis-hexadec-9-enoyl-[acyl-carrier protein] (n-C16:1) + KDO(2)-lipid IV(A) => KDO(2)-lipid IV(A) with palmitoleoyl + Acyl carrier protein | cytoplasm | - | G_KAA5922501__46__1 [KAA5922501.1] | -
Endotoxin Synthesis (myristoyl transferase) | KDO(2)-lipid IV(A) with palmitoleoyl + Myristoyl-ACP (n-C14:0ACP) => Cold adapted KDO(2)-lipid (A) + Acyl carrier protein | cytoplasm | - | G_KAA5922501__46__1 [KAA5922501.1] | -
Lipid (cold) A transport via ABC system (periplasm) | ATP [cytoplasm] + H2O [cytoplasm] + Cold adapted KDO(2)-lipid (A) [cytoplasm] => H+ [cytoplasm] + Cold adapted KDO(2)-lipid (A) [periplasm] + ADP [cytoplasm] + Phosphate [cytoplasm] | several | - | G_KAA5921314__46__1 [KAA5921314.1] | -
Cold lipid A transport via ABC system (periplasm to extracellular) | Cold adapted KDO(2)-lipid (A) [periplasm] + ATP [cytoplasm] + H2O [cytoplasm] => H+ [cytoplasm] + ADP [cytoplasm] + Cold adapted KDO(2)-lipid (A) [extracellular] + Phosphate [cytoplasm] | several | - | G_KAA5922598__46__1 [KAA5922598.1] | -

Genes: G_KAA5926242__46__1, G_KAA5924723__46__1, G_KAA5925789__46__1, G_KAA5922502__46__1, G_KAA5922501__46__1, G_KAA5921978__46__1, G_KAA5921052__46__1, G_KAA5919234__46__1, G_KAA5921051__46__1, G_KAA5922601__46__1, G_KAA5922043__46__1, G_KAA5922034__46__1, G_KAA5921306__46__1, G_KAA5921314__46__1, G_KAA5921308__46__1, G_KAA5922518__46__1, G_KAA5922598__46__1, G_KAA5921136__46__1, G_KAA5922587__46__1, G_KAA5924720__46__1, G_KAA5920648__46__1, G_KAA5919677__46__1, G_KAA5926521__46__1, G_KAA5922599__46__1, G_KAA5918710__46__1, G_KAA5920776__46__1, G_KAA5922600__46__1, G_KAA5921990__46__1, G_KAA5925710__46__1, G_KAA5923256__46__1, G_KAA5925786__46__1, G_KAA5922473__46__1, G_KAA5924193__46__1, G_KAA5924722__46__1

Subsystem: Lipopolysaccharide Biosynthesis / Recycling